# Cardiolipin Biosynthesis CL(18:0/18:1(9Z)/18:1(11Z)/22:5(7Z,10Z,13Z,16Z,19Z)) (SMP0028170, PW029047)

Organism: Homo sapiens
Category: Metabolite Pathway / Metabolic

## Description
Cardiolipin (CL) is an important component of the inner mitochondrial membrane where it constitutes about 20% of the total lipid composition. It is essential for the optimal function of numerous enzymes that are involved in mitochondrial energy metabolism. (Wikipedia) Cardiolipin biosynthesis occurs mainly in the mitochondria, but there also exists an alternative synthesis route for CDP-diacylglycerol that takes place in the endoplasmic reticulum. This second route may supplement this pathway. All membrane-localized enzymes are coloured dark green in the image. First, dihydroxyacetone phosphate (or glycerone phosphate) from glycolysis is used by the cytosolic enzyme glycerol-3-phosphate dehydrogenase [NAD(+)] to synthesize sn-glycerol 3-phosphate. Second, the mitochondrial outer membrane enzyme glycerol-3-phosphate acyltransferase esterifies an acyl-group to the sn-1 position of sn-glycerol 3-phosphate to form 1-acyl-sn-glycerol 3-phosphate (lysophosphatidic acid or LPA). Third, the enzyme 1-acyl-sn-glycerol-3-phosphate acyltransferase converts LPA into phosphatidic acid (PA or 1,2-diacyl-sn-glycerol 3-phosphate) by esterifying an acyl-group to the sn-2 position of the glycerol backbone. PA is then transferred to the inner mitochondrial membrane to continue cardiolipin synthesis. Fourth, magnesium-dependent phosphatidate cytidylyltransferase catalyzes the conversion of PA into CDP-diacylglycerol. Fifth, CDP-diacylglycerol--glycerol-3-phosphate 3-phosphatidyltransferase synthesizes phosphatidylglycerophosphate (PGP). Sixth, phosphatidylglycerophosphatase and protein-tyrosine phosphatase dephosphorylates PGP to form phosphatidylglycerol (PG). Last, cardiolipin synthase catalyzes the synthesis of cardiolipin by transferring a phosphatidyl group from a second CDP-diacylglycerol to PG. It requires a divalent metal cation cofactor.

## Reactions
1. NADH + Dihydroxyacetone phosphate + Hydrogen Ion => NAD + Glycerol 3-phosphate; catalyst: Glycerol-3-phosphate dehydrogenase [NAD(+)], cytoplasmic (GPD1)
2. Stearoyl-CoA + Glycerol 3-phosphate => Coenzyme A + LPA(18:0/0:0); catalyst: Glycerol-3-phosphate acyltransferase 1, mitochondrial (GPAM)
3. LPA(18:0/0:0) + Oleoyl-CoA => Coenzyme A + PA(18:0/18:1(9Z)); catalyst: 1-acyl-sn-glycerol-3-phosphate acyltransferase epsilon (AGPAT5)
4. Cytidine triphosphate + PA(18:0/18:1(9Z)) => CDP-DG(18:0/18:1(9Z)) + Pyrophosphate; catalyst: Phosphatidate cytidylyltransferase 2 (CDS2); EC 2.7.7.41
5. CDP-DG(18:0/18:1(9Z)) + Glycerol 3-phosphate => Cytidine monophosphate + PGP(18:0/18:1(9Z)); catalyst: CDP-diacylglycerol--glycerol-3-phosphate 3-phosphatidyltransferase, mitochondrial (PGS1); EC 2.7.8.5
6. Water + PGP(18:0/18:1(9Z)) => PG(18:0/18:1(9Z)) + Phosphate; catalyst: Phosphatidylglycerophosphatase and protein-tyrosine phosphatase 1 (PTPMT1)
7. PG(18:0/18:1(9Z)) + CDP-DG(18:1(11Z)/22:5(7Z,10Z,13Z,16Z,19Z)) => Cytidine monophosphate + CL(18:0/18:1(9Z)/18:1(11Z)/22:5(7Z,10Z,13Z,16Z,19Z)); catalyst: Cardiolipin synthase (CRLS1)

## Linked pathways
Glycolysis via Dihydroxyacetone phosphate

## Proteins
Phosphatidate cytidylyltransferase 2 (CDS2, O95674); Cardiolipin synthase (CRLS1, Q9UJA2); CDP-diacylglycerol--glycerol-3-phosphate 3-phosphatidyltransferase, mitochondrial (PGS1, Q32NB8); Glycerol-3-phosphate acyltransferase 1, mitochondrial (GPAM, Q9HCL2); Glycerol-3-phosphate dehydrogenase [NAD(+)], cytoplasmic (GPD1, P21695); Phosphatidylglycerophosphatase and protein-tyrosine phosphatase 1 (PTPMT1, Q8WUK0); 1-acyl-sn-glycerol-3-phosphate acyltransferase epsilon (AGPAT5, Q9NUQ2)

## Metabolites
CDP-DG(18:0/18:1(9Z)); CDP-DG(18:1(11Z)/22:5(7Z,10Z,13Z,16Z,19Z)); CL(18:0/18:1(9Z)/18:1(11Z)/22:5(7Z,10Z,13Z,16Z,19Z)); Coenzyme A; Cytidine monophosphate; Cytidine triphosphate; Dihydroxyacetone phosphate; Glycerol 3-phosphate; Hydrogen Ion; LPA(18:0/0:0); NAD; NADH; Oleoyl-CoA; PA(18:0/18:1(9Z)); PG(18:0/18:1(9Z)); PGP(18:0/18:1(9Z)); Phosphate; Pyrophosphate; Stearoyl-CoA; Water

## References
PMID 16678169, PMID 21173190, PMID 22409430, PMID 18238778, PMID 16460752, PMID 24549054, PMID 7772607, PMID 14702039, PMID 17974005